Arginine biosynthesis - Campylobacter fetus subsp. fetus 04/554
KEGG pathway cft00220
Organism: Campylobacter fetus subsp. fetus 04/554 (Prokaryotes > Bacteria > Campylobacterota > Campylobacter)
Derived from the reference map by orthology, which does not show that the pathway is active here.
Class: Metabolism > Amino acid metabolism

[Ornithine biosynthesis, glutamate => ornithine (module M00028, complete in this genome)]
(1) L-Glutamate => N-Acetyl-L-glutamate. Acetyl-CoA + L-Glutamate <=> CoA + N-Acetyl-L-glutamate (R00259, EC 2.3.1.1). Catalysed by amino-acid N-acetyltransferase: CFF04554_1211; glutamate N-acetyltransferase / amino-acid N-acetyltransferase: argJ (CFF04554_0971).
(2) N-Acetyl-L-glutamate => N-Acetyl-L-glutamate 5-phosphate. ATP + N-Acetyl-L-glutamate <=> ADP + N-Acetyl-L-glutamate 5-phosphate (R02649, EC 2.7.2.8). Catalysed by acetylglutamate kinase: argB (CFF04554_1067).
(3) N-Acetyl-L-glutamate 5-phosphate => N-Acetyl-L-glutamate 5-semialdehyde. N-Acetyl-L-glutamate 5-semialdehyde + Orthophosphate + NADP+ <=> N-Acetyl-L-glutamate 5-phosphate + NADPH + H+ (R03443, EC 1.2.1.38). Catalysed by N-acetyl-gamma-glutamyl-phosphate reductase: argC (CFF04554_0328).
(4) N-Acetyl-L-glutamate 5-semialdehyde => N-Acetylornithine. N-Acetylornithine + 2-Oxoglutarate <=> N-Acetyl-L-glutamate 5-semialdehyde + L-Glutamate (R02283, EC 2.6.1.11). Catalysed by acetylornithine/N-succinyldiaminopimelate aminotransferase: argD (CFF04554_0926).
(5) N-Acetylornithine <=> L-Ornithine. N-Acetylornithine + L-Glutamate <=> L-Ornithine + N-Acetyl-L-glutamate (R02282, EC 2.3.1.35). Catalysed by glutamate N-acetyltransferase / amino-acid N-acetyltransferase: argJ.

[Arginine biosynthesis, ornithine => arginine (module M00844, complete in this genome)]
(1) Carbamoyl phosphate + L-Ornithine => L-Citrulline. Carbamoyl phosphate + L-Ornithine <=> Orthophosphate + L-Citrulline (R01398, EC 2.1.3.3). Catalysed by ornithine carbamoyltransferase: argF (CFF04554_1582).
(2) L-Citrulline + L-Aspartate => N-(L-Arginino)succinate. ATP + L-Citrulline + L-Aspartate <=> AMP + Diphosphate + N-(L-Arginino)succinate (R01954, EC 6.3.4.5). Catalysed by argininosuccinate synthase: argG (CFF04554_0848).
(3) N-(L-Arginino)succinate => L-Arginine + Fumarate. N-(L-Arginino)succinate <=> Fumarate + L-Arginine (R01086, EC 4.3.2.1). Catalysed by argininosuccinate lyase: argH (CFF04554_1321).

[Ornithine-ammonia cycle (module M00978, partly present)]
(1) Ammonia => L-Glutamine. ATP + L-Glutamate + Ammonia <=> ADP + Orthophosphate + L-Glutamine (R00253, EC 6.3.1.2). Catalysed by glutamine synthetase: glnA (CFF04554_1042).
(2) L-Glutamine => Carbamoyl phosphate. 2 ATP + L-Glutamine + HCO3- + H2O <=> 2 ADP + Orthophosphate + L-Glutamate + Carbamoyl phosphate (R00575, EC 6.3.5.5). Catalysed by carbamoyl-phosphate synthase large subunit: carB (CFF04554_0317); carbamoyl-phosphate synthase small subunit: carA (CFF04554_0373).
(3) Carbamoyl phosphate => L-Citrulline. Reaction R01398 (argF), as in step 1 of module M00844.
(4) L-Citrulline => N-(L-Arginino)succinate. Reaction R01954 (argG), as in step 2 of module M00844.
(5) N-(L-Arginino)succinate => L-Arginine. Reaction R01086 (argH), as in step 3 of module M00844.
(6) L-Arginine => CO2 + Ammonia. Reaction R13308. No gene is listed for this step.

[Further reactions]
L-Glutamate <=> Ammonia. L-Glutamate + NADP+ + H2O <=> 2-Oxoglutarate + Ammonia + NADPH + H+ (R00248, EC 1.4.1.4). Catalysed by glutamate dehydrogenase (NADP+): gdhA (CFF04554_1566).
L-Glutamine => Ammonia. L-Glutamine + H2O <=> L-Glutamate + Ammonia (R00256, EC 3.5.1.2, 6.3.5.5). Catalysed by carbamoyl-phosphate synthase large subunit: carB; carbamoyl-phosphate synthase small subunit: carA; phosphoribosylformylglycinamidine synthase subunit PurQ / glutaminase: purQ (CFF04554_0948).
2-Oxoglutarate => L-Glutamate. L-Aspartate + 2-Oxoglutarate <=> Oxaloacetate + L-Glutamate (R00355, EC 2.6.1.1). Catalysed by aspartate aminotransferase: aspB (CFF04554_0900).

[Modules complete in this genome]
Ornithine biosynthesis, glutamate => ornithine (M00028)
Arginine biosynthesis, ornithine => arginine (M00844)
